lane121s003978_shovill (franciscozorrilla/soil_auxo): Arginine and proline metabolism
Organism: an organism or community that the file does not name
30 reactions and 41 genes.
The model file names no subsystems; reactions are grouped by the subsystem or pathway that their identifiers have in BiGG, VMH, KEGG or MetaCyc, so a group may be only a fragment of its pathway.

reaction | equation | compartment | EC | gene rule | PMID
ACOTA: Acetylornithine transaminase | N2-Acetyl-L-ornithine + 2-Oxoglutarate <-> N-Acetyl-L-glutamate 5-semialdehyde + L-Glutamate | cytosol | 2.6.1.11 | contig00001_769 or contig00007_96 | -
AGPR: N-acetyl-g-glutamyl-phosphate reductase | N-Acetyl-L-glutamate 5-semialdehyde + Nicotinamide adenine dinucleotide phosphate + Phosphate <-> N-Acetyl-L-glutamyl 5-phosphate + H+ + Nicotinamide adenine dinucleotide phosphate - reduced | cytosol | 1.2.1.38 | contig00001_772 | -
ACGS: N-acetylglutamate synthase | Acetyl-CoA + L-Glutamate -> N-Acetyl-L-glutamate + Coenzyme A + H+ | cytosol | 2.3.1.1 | contig00001_771 or contig00014_107 | -
ACGK: Acetylglutamate kinase | N-Acetyl-L-glutamate + ATP -> N-Acetyl-L-glutamyl 5-phosphate + ADP | cytosol | 2.7.2.8 | contig00001_770 | -
GLU5K: Glutamate 5-kinase | ATP + L-Glutamate -> ADP + L-Glutamate 5-phosphate | cytosol | 2.7.2.11 | contig00007_122 | -
G5SD: Glutamate-5-semialdehyde dehydrogenase | L-Glutamate 5-phosphate + H+ + Nicotinamide adenine dinucleotide phosphate - reduced -> L-Glutamate 5-semialdehyde + Nicotinamide adenine dinucleotide phosphate + Phosphate | cytosol | 1.2.1.41 | contig00007_123 | -
G5SADs: L-glutamate 5-semialdehyde dehydratase (spontaneous) | L-Glutamate 5-semialdehyde -> 1-Pyrroline-5-carboxylate + H2O + H+ | cytosol | - | none (spontaneous) | -
P5CD: 1-pyrroline-5-carboxylate dehydrogenase | 1-Pyrroline-5-carboxylate + 2 H2O + Nicotinamide adenine dinucleotide -> L-Glutamate + H+ + Nicotinamide adenine dinucleotide - reduced | cytosol | 1.2.1.88, 1.5.1.12 | contig00008_167 | -
ORNTA: Ornithine transaminase | 2-Oxoglutarate + Ornithine <-> L-Glutamate 5-semialdehyde + L-Glutamate | cytosol | 2.6.1.13 | contig00007_96 | -
P5CR: Pyrroline-5-carboxylate reductase | 1-Pyrroline-5-carboxylate + 2 H+ + Nicotinamide adenine dinucleotide phosphate - reduced -> Nicotinamide adenine dinucleotide phosphate + L-Proline | cytosol | 1.5.1.2 | contig00001_776 or contig00002_330 or contig00007_121 or contig00015_58 or contig00021_35 | -
ORNCD: Ornithine cyclodeaminase | Ornithine <-> Ammonium + L-Proline | cytosol | 4.3.1.12 | contig00003_31 | -
PRO1x: Proline oxidase  L proline  NAD | Nicotinamide adenine dinucleotide + L-Proline -> 1-Pyrroline-5-carboxylate + 2 H+ + Nicotinamide adenine dinucleotide - reduced | cytosol | 1.5.1.2, 1.5.99.8 | contig00017_117 | -
P5CRx: Pyrroline-5-carboxylate reductase(nadh) | 1-Pyrroline-5-carboxylate + 2 H+ + Nicotinamide adenine dinucleotide - reduced -> Nicotinamide adenine dinucleotide + L-Proline | cytosol | 1.5.1.2, 1.5.99.8 | contig00007_121 | -
ADMDC: Adenosylmethionine decarboxylase | S-Adenosyl-L-methionine + H+ -> S-Adenosylmethioninamine + CO2 | cytosol | 4.1.1.50 | contig00005_140 or contig00011_159 | -
SPMS: Spermidine synthase | S-Adenosylmethioninamine + Putrescine -> 5-Methylthioadenosine + H+ + Spermidine | cytosol | 2.5.1.16 | contig00013_128 | -
MTAN: Methylthioadenosine nucleosidase | 5-Methylthioadenosine + H2O -> 5-Methylthio-D-ribose + Adenine | cytosol | 3.2.2.16, 3.2.2.9 | contig00002_9 or contig00015_99 | -
MTRK: 5-methylthioribose kinase | 5-Methylthio-D-ribose + ATP -> 5-Methylthio-5-deoxy-D-ribose 1-phosphate + ADP + H+ | cytosol | 2.7.1.100 | contig00001_671 | -
MTRI: 5-methylthioribose-1-phosphate isomerase | 5-Methylthio-5-deoxy-D-ribose 1-phosphate <-> 5-Methylthio-5-deoxy-D-ribulose 1-phosphate | cytosol | 5.3.1.23 | contig00001_670 or contig00008_126 | -
MDRPD: 5-Methylthio-5-deoxy-D-ribulose 1-phosphate dehydratase | 5-Methylthio-5-deoxy-D-ribulose 1-phosphate -> 2,3-diketo-5-methylthio-1-phosphopentane + H2O | cytosol | 4.2.1.109 | contig00001_676 | -
AMPTASEPG: Aminopeptidase (pro-gly) | H2O + L-Prolinylglycine -> Glycine + L-Proline | cytosol | - | contig00002_356 or contig00017_27 | -
ARGSS: Argininosuccinate synthase | L-Aspartate + ATP + L-Citrulline -> AMP + N(omega)-(L-Arginino)succinate + H+ + Diphosphate | cytosol | 6.3.4.5 | contig00005_187 | -
ARGSL: Argininosuccinate lyase | N(omega)-(L-Arginino)succinate <-> L-Arginine + Fumarate | cytosol | 4.3.2.1 | contig00001_169 or contig00005_186 | -
ARGDC: Arginine decarboxylase | L-Arginine + H+ -> Agmatine + CO2 | cytosol | 4.1.1.19 | contig00001_594 | -
AGMT: Agmatinase | Agmatine + H2O -> Putrescine + Urea | cytosol | 3.5.3.11 | contig00013_129 | -
PTRCTA: Putrescine Transaminase | 2-Oxoglutarate + Putrescine -> 4-Aminobutanal + L-Glutamate | cytosol | 2.6.1.29, 2.6.1.82 | contig00003_21 or contig00018_83 | -
ABUTD: Aminobutyraldehyde dehydrogenase | 4-Aminobutanal + H2O + Nicotinamide adenine dinucleotide -> 4-Aminobutanoate + 2 H+ + Nicotinamide adenine dinucleotide - reduced | cytosol | 1.2.1.-, 1.2.1.19, 1.2.1.3 | contig00001_174 | -
ABTA: 4-aminobutyrate transaminase | 4-Aminobutanoate + 2-Oxoglutarate -> L-Glutamate + Succinic semialdehyde | cytosol | 2.6.1.19 | contig00003_21 or contig00006_175 or contig00008_151 | -
SSALx: Succinate-semialdehyde dehydrogenase (NAD) | H2O + Nicotinamide adenine dinucleotide + Succinic semialdehyde -> 2 H+ + Nicotinamide adenine dinucleotide - reduced + Succinate | cytosol | 1.2.1.16, 1.2.1.24 | contig00006_171 or contig00008_149 | -
SSALy: Succinate-semialdehyde dehydrogenase (NADP) | H2O + Nicotinamide adenine dinucleotide phosphate + Succinic semialdehyde -> 2 H+ + Nicotinamide adenine dinucleotide phosphate - reduced + Succinate | cytosol | 1.2.1.16, 1.2.1.79 | contig00006_171 or contig00008_149 | -
CBPS: Carbamoyl-phosphate synthase (glutamine-hydrolysing) | 2 ATP + L-Glutamine + H2O + Bicarbonate -> 2 ADP + Carbamoyl phosphate + L-Glutamate + 2 H+ + Phosphate | cytosol | 6.3.5.5 | contig00001_518 and contig00001_519 | -